One subsystem of phaeogem Ectocarpus sp6 SP, a genome-scale metabolic model of Ectocarpus: 3 reactions and 6 genes.

- D-myo-inositol (3,4,5,6)-tetrakisphosphate + ATP <=> H+ + D-myo-inositol 1,3,4,5,6-pentakisphosphate + ADP in the cytosol. ATP:1D-myo-inositol-3,4,5,6-tetrakisphosphate 1-phosphotransferase, encoded by (Ecto_sp6_S_contig18_5155_1) or (Ecto_sp6_S_contig6_14647_1).
- ATP + D-myo-inositol 1,3,4,5,6-pentakisphosphate => ADP + phytate + H+ in the cytosol. ATP:1D-myo-inositol 1,3,4,5,6-pentakisphosphate 2-phosphotransferase, encoded by (Ecto_sp6_S_contig53_13863_1) or (Ecto_sp6_S_contig44_12350_1).
- D-glucopyranose 6-phosphate => 1D-myo-inositol 3-monophosphate in the cytosol. 1D-myo-inositol-3-phosphate lyase (isomerizing), encoded by (Ecto_sp6_S_contig16_4390_1) or (Ecto_sp6_S_contig54_13924_1).

Subsystem: 1D-myo-inositol hexakisphosphate biosynthesis III (Spirodela polyrrhiza)